# De Novo Triacylglycerol Biosynthesis TG(14:0/20:4(5Z,8Z,11Z,14Z)/20:4(5Z,8Z,11Z,14Z)) (SMP0016670, PW017545)

Organism: Homo sapiens
Category: Metabolite Pathway / Metabolic

## Summary
A triglyceride (TG, triacylglycerol, TAG, or triacylglyceride) is an ester derived from glycerol and three fatty acids. Triglycerides are the main constituents of body fat in humans and other animals, as well as vegetable fat. They are also present in the blood to enable the bidirectional transference of adipose fat and blood glucose from the liver, and are a major component of human skin oils. (Wikipedia) De novo biosynthesis of triglycerides is also known as the phosphatidic acid pathway, and it is mainly associated with the liver and adipose tissue. All membrane-localized enzymes are coloured dark green in the image. First, dihydroxyacetone phosphate (or glycerone phosphate) from glycolysis is used by the cytosolic enzyme glycerol-3-phosphate dehydrogenase [NAD(+)] to synthesize sn-glycerol 3-phosphate. Second, the mitochondrial outer membrane enzyme glycerol-3-phosphate acyltransferase esterifies an acyl-group to the sn-1 position of sn-glycerol 3-phosphate to form 1-acyl-sn-glycerol 3-phosphate (lysophosphatidic acid or LPA). The next three steps are localized to the endoplasmic reticulum membrane. The enzyme 1-acyl-sn-glycerol-3-phosphate acyltransferase converts LPA into phosphatidic acid (1,2-diacyl-sn-glycerol 3-phosphate) by esterifying an acyl-group to the sn-2 position of the glycerol backbone. Next, magnesium-dependent phosphatidate phosphatase catalyzes the conversion of phosphatidic acid into diacylglycerol. Last, the enzyme diacylglycerol O-acyltransferase synthesizes triacylglycerol from diacylglycerol and a fatty acyl-CoA.

## Reactions and transport
1. NADH + Dihydroxyacetone phosphate + Hydrogen Ion => NAD + Glycerol 3-phosphate; catalysed by Glycerol-3-phosphate dehydrogenase [NAD(+)], cytoplasmic (GPD1)
2. Tetradecanoyl-CoA + Glycerol 3-phosphate => Coenzyme A + LPA(14:0/0:0); catalysed by Glycerol-3-phosphate acyltransferase 1, mitochondrial (GPAM)
3. Arachidonyl-CoA + LPA(14:0/0:0) => Coenzyme A + PA(14:0/20:4(5Z,8Z,11Z,14Z)); catalysed by 1-acyl-sn-glycerol-3-phosphate acyltransferase alpha (AGPAT1)
4. PA(14:0/20:4(5Z,8Z,11Z,14Z)) + Water => DG(14:0/20:4(5Z,8Z,11Z,14Z)/0:0) + Phosphate; catalysed by Phosphatidate phosphatase LPIN1 (LPIN1)
5. DG(14:0/20:4(5Z,8Z,11Z,14Z)/0:0) + Arachidonyl-CoA => Coenzyme A + TG(14:0/20:4(5Z,8Z,11Z,14Z)/20:4(5Z,8Z,11Z,14Z)); catalysed by Diacylglycerol O-acyltransferase 1 (DGAT1)

## Linked pathways
Glycolysis via Dihydroxyacetone phosphate

## Proteins
Glycerol-3-phosphate acyltransferase 1, mitochondrial (GPAM, Q9HCL2); Glycerol-3-phosphate dehydrogenase [NAD(+)], cytoplasmic (GPD1, P21695); 1-acyl-sn-glycerol-3-phosphate acyltransferase alpha (AGPAT1, Q99943); Diacylglycerol O-acyltransferase 1 (DGAT1, O75907); Phosphatidate phosphatase LPIN1 (LPIN1, Q14693)

## Metabolites
Arachidonyl-CoA; Coenzyme A; DG(14:0/20:4(5Z,8Z,11Z,14Z)/0:0); Dihydroxyacetone phosphate; Glycerol 3-phosphate; Hydrogen Ion; LPA(14:0/0:0); NAD; NADH; PA(14:0/20:4(5Z,8Z,11Z,14Z)); Phosphate; TG(14:0/20:4(5Z,8Z,11Z,14Z)/20:4(5Z,8Z,11Z,14Z)); Tetradecanoyl-CoA; Water

## References
PMID 18238778, PMID 21873652, PMID 16214399, PMID 8944226, PMID 24549054, PMID 7772607, PMID 14702039, PMID 17974005